28135.5 (emmamglass/PATHGENN): Methane metabolism
Organism: Segatella oris
6 reactions and 6 genes.
The model file names no subsystems; reactions are grouped by the subsystem or pathway that their identifiers have in BiGG, VMH, KEGG or MetaCyc, so a group may be only a fragment of its pathway.
Gene identifiers with a prefix, such as poc:NCTC13071_02388, appear to be sequence matches in KEGG and can belong to other species.

1. Fructose-Bisphosphate Aldolase, Putative, EC 4.1.2.13
   Glyceraldehyde3-phosphate + Glycerone-phosphate ⇌ D-fructose-1,6-bisphosphate  (cytosol)
   Genes: poc:NCTC13071_02388

2. Fructose-1,6-Bisphosphatase, Putative / D-Fructose-1,6-Bisphosphate 1-Phosphohydrolase, Putative / Fbpase, Putative, EC 3.1.3.11
   H2O + D-fructose-1,6-bisphosphate ⇌ D-fructose-6-phosphate + Phosphate  (cytosol)
   Genes: poc:NCTC13071_01588

3. Phosphofructokinase, EC 2.7.1.11
   ATP + D-fructose-6-phosphate ⇌ ADP + H+ + D-fructose-1,6-bisphosphate  (cytosol)
   Genes: poc:NCTC13071_01318

4. 5,10-methylenetetrahydromethanopterin:glycine hydroxymethyltransferase, EC 2.1.2.-, 2.1.2.1
   H4MPT + L-Serine ⇌ 5,10-Methylenetetrahydromethanopterin + H2O + Glycine  (cytosol)
   Genes: poc:NCTC13071_01492

5. carbon-monoxide,water:ferredoxin oxidoreductase, EC 1.2.7.4
   CO2 + 3 H+ + Reducedferredoxin ⇌ CO + H2O + Oxidizedferredoxin  (cytosol)
   Genes: mae:Maeo_1286

6. rxn07849, EC 1.2.99.5
   Formylmethanofuran + H2O ⇌ Methanofuran + Formate  (cytosol)
   Genes: dtu:Dtur_0248